Path2Models BMID000000140886: Ubiquinone and other terpenoid-quinone biosynthesis
Organism: Salmonella typhimurium (strain D23580)
29 reactions and 33 genes.
The model assigns no subsystems; reactions are grouped by the KEGG pathway of their KEGG reaction, so a group may be only a fragment of its pathway. Arrows are two-way because the pipeline did not curate directions.

reaction | equation | compartment | EC | gene rule | PMID
4-(2-carboxyphenyl)-4-oxobutanoyl-CoA dehydratase (cyclizing) | H2O + 1,4-dihydroxy-2-naphthoyl-CoA(4-) <=> H(+) + 4-(2'-carboxyphenyl)-4-oxobutyryl-CoA | intracellular | 4.1.3.36 | STMMW_23311 or MetaCyc_GH9O_672_MONOMER | -
O-Succinylbenzoate:CoA ligase (AMP-forming) | diphosphate(3-) + AMP + 4-(2'-carboxyphenyl)-4-oxobutyryl-CoA <=> CoA + 2-succinatobenzoate + ATP | intracellular | 6.2.1.26 | STMMW_23291 or MetaCyc_GH9O_674_MONOMER | -
(1R,6R)-6-hydroxy-2-succinylcyclohexa-2,4-diene-1-carboxylate hydrolyase (2-succinylbenzoate-forming) | 2-succinatobenzoate + H2O <=> (1R,6R)-2-(3-carboxylatopropanoyl)-6-hydroxycyclohexa-2,4-diene-1-carboxylate | intracellular | 4.2.1.113 | STMMW_23301 or MetaCyc_GH9O_673_MONOMER | -
2-succinyl-6-hydroxy-2,4-cyclohexadiene-1-carboxylate synthase | (1R,6R)-2-(3-carboxylatopropanoyl)-6-hydroxycyclohexa-2,4-diene-1-carboxylate + pyruvate <=> 2-succinyl-5-enolpyruvyl-6-hydroxy-3-cyclohexene-1-carboxylate | intracellular | 4.2.99.20 | STMMW_23321 or MetaCyc_GH9O_671_MONOMER | -
2-succinyl-5-enolpyruvyl-6-hydroxy-3-cyclohexene-1-carboxylate synthase | H(+) + 2-oxoglutarate + isochorismate(2-) <=> CO(2) + 2-succinyl-5-enolpyruvyl-6-hydroxy-3-cyclohexene-1-carboxylate | intracellular | 2.2.1.9 | STMMW_23331 or MetaCyc_GH9O_670_MONOMER | -
4-hydroxy-3-polyprenylbenzoate carboxy-lyase | H(+) + 4-Hydroxy-3-polyprenylbenzoate <=> CO(2) + 2-Polyprenylphenol | intracellular | 4.1.1.- | STMMW_23781 or STMMW_28841 or STMMW_39491 | -
2-polyprenylphenol,NADPH:oxygen oxidoreductase (6-hydroxylating) | H2O + NADP(+) + 2-Polyprenyl-6-hydroxyphenol <=> H(+) + dioxygen + 2-Polyprenylphenol + NADPH | intracellular | - | STMMW_39431 | -
R04987 | 3-(all-trans-octaprenyl)benzene-1,2-diol + H2O + NADP(+) <=> H(+) + 2-octaprenylphenol + dioxygen + NADPH | intracellular | 1.14.13.- | STMMW_39431 or MetaCyc_GH9O_4918_MONOMER | -
3-octaprenyl-4-hydroxybenzoate carboxy-lyase | H(+) + 4-hydroxy-3-octaprenylbenzoate <=> CO(2) + 2-octaprenylphenol | intracellular | 4.1.1.- | STMMW_23781 or STMMW_28841 or STMMW_39491 or MetaCyc_GH9O_613_MONOMER or MetaCyc_GH9O_4925_MONOMER | -
all-trans-polyprenyl diphosphate:1,4-dihydroxy-2-naphthoate polyprenyltransferase | 1,4-dihydroxy-2-naphthoate + all-trans-Octaprenyl diphosphate <=> diphosphate(3-) + CO(2) + 2-Demethylmenaquinone | intracellular | 2.5.1.74 | STMMW_40551 | -
S-adenosyl-L-methione:demethylmenaquinone methyltransferase | H(+) + S-adenosyl-L-homocysteine + Menaquinone <=> S-adenosyl-L-methionine + 2-Demethylmenaquinone | intracellular | 2.1.1.163 | STMMW_39411 | -
S-adenosyl-L-methionine:3-polyprenylcatechol 1-O-methyltransferase | H(+) + S-adenosyl-L-homocysteine + 2-Polyprenyl-6-methoxyphenol <=> S-adenosyl-L-methionine + 2-Polyprenyl-6-hydroxyphenol | intracellular | 2.1.1.222 | STMMW_23001 | -
S-adenosyl-L-methionine:3-(all-trans-octaprenyl)benzene-1,2-diol 2-O-methyltransferase | H(+) + 2-methoxy-6-(all-trans-octaprenyl)phenol + S-adenosyl-L-homocysteine <=> S-adenosyl-L-methionine + 3-(all-trans-octaprenyl)benzene-1,2-diol | intracellular | 2.1.1.222, 2.1.1.64 | STMMW_23001 or MetaCyc_GH9O_708_MONOMER | -
R08781 | S-adenosyl-L-homocysteine + Ubiquinone <=> S-adenosyl-L-methionine + 2-Polyprenyl-3-methyl-5-hydroxy-6-methoxy-1,4-benzoquinone | intracellular | 2.1.1.114, 2.1.1.64 | STMMW_23001 | -
R08775 | H2O + NADP(+) + 2-Polyprenyl-3-methyl-5-hydroxy-6-methoxy-1,4-benzoquinone <=> H(+) + dioxygen + NADPH + 2-Polyprenyl-3-methyl-6-methoxy-1,4-benzoquinone | intracellular | 1.14.13.- | STMMW_07361 | -
R08774 | S-adenosyl-L-homocysteine + 2-Polyprenyl-3-methyl-6-methoxy-1,4-benzoquinone <=> S-adenosyl-L-methionine + 2-Polyprenyl-6-methoxy-1,4-benzoquinone | intracellular | 2.1.1.201 | STMMW_39411 | -
R08773 | H2O + 2-Polyprenyl-6-methoxy-1,4-benzoquinone <=> dioxygen + 2-Polyprenyl-6-methoxyphenol | intracellular | 1.14.13.- | STMMW_30171 | -
R04989 | 2-methoxy-6-(all-trans-octaprenyl)phenol + dioxygen + NADPH <=> 6-methoxy-2-octaprenyl-1,4-benzoquinone + H2O + NADP(+) | intracellular | 1.14.13.- | STMMW_30171 | -
methyltransferase | H(+) + S-adenosyl-L-homocysteine + 2-Octaprenyl-3-methyl-6-methoxy-1,4-benzoquinone <=> S-adenosyl-L-methionine + 6-methoxy-2-octaprenyl-1,4-benzoquinone | intracellular | 2.1.1.163, 2.1.1.201 | STMMW_39411 | -
R05614 | H(+) + S-adenosyl-L-homocysteine + Ubiquinone-8 <=> S-adenosyl-L-methionine + 5-hydroxy-6-methoxy-3-methyl-2-octaprenyl-1,4-benzoquinone | intracellular | 2.1.1.64 | STMMW_23001 | -
2-Octaprenyl-3-methyl-6-methoxy-1,4-benzoquinone ,NADPH2:oxygen oxidoreductase | H2O + NADP(+) + 5-hydroxy-6-methoxy-3-methyl-2-octaprenyl-1,4-benzoquinone <=> H(+) + dioxygen + NADPH + 2-Octaprenyl-3-methyl-6-methoxy-1,4-benzoquinone | intracellular | 1.14.13.- | STMMW_07361 | -
R06859 | H(+) + Phylloquinone + S-adenosyl-L-homocysteine <=> S-adenosyl-L-methionine + demethylphylloquinone | intracellular | 2.1.1.163 | STMMW_39411 | -
R06858 | 1,4-dihydroxy-2-naphthoate + Phytyl diphosphate <=> diphosphate(3-) + CO(2) + demethylphylloquinone | intracellular | 2.5.1.- | STMMW_40551 | -
Polyisopentenylpyrolinate:4-hydroxybenzoate nonaprenyltransferase | H(+) + diphosphate(3-) + 4-Hydroxy-3-polyprenylbenzoate <=> 4-hydroxybenzoate + all-trans-Polyprenyl diphosphate | intracellular | 2.5.1.-, 2.5.1.39 | STMMW_41841 | -
chorismate pyruvate-lyase (4-hydroxybenzoate-forming) | 4-hydroxybenzoate + pyruvate <=> chorismate(2-) | intracellular | 4.1.3.40 | STMMW_41831 or MetaCyc_GH9O_5205_MONOMER | -
chorismate hydroxymutase | chorismate(2-) <=> isochorismate(2-) | intracellular | 5.4.4.2, 5.4.99.6 | STMMW_06601 or STMMW_23341 or MetaCyc_GH9O_669_MONOMER or MetaCyc_GH9O_2961_MONOMER | -
all-trans-octaprenyl-diphosphate:4-hydroxybenzoate 3-octaprenyltransferase | 4-hydroxybenzoate + all-trans-Octaprenyl diphosphate <=> diphosphate(3-) + 4-hydroxy-3-octaprenylbenzoate | intracellular | 2.5.1.-, 2.5.1.39 | STMMW_41841 or MetaCyc_GH9O_5206_MONOMER | -
L-tyrosine:2-oxoglutarate aminotransferase | 2-oxoglutarate + L-tyrosine zwitterion <=> 3-(4-hydroxyphenyl)pyruvate + L-glutamate | intracellular | 2.6.1.1, 2.6.1.5, 2.6.1.57, 2.6.1.9 | STMMW_21041 or STMMW_41981 | -
1,4-dihydroxy-2-naphthoyl-CoA hydrolase | H2O + 1,4-dihydroxy-2-naphthoyl-CoA(4-) <=> H(+) + CoA + 1,4-dihydroxy-2-naphthoate | intracellular | 3.1.2.28 | - | -